Cardiolipin Biosynthesis CL(8:0/15:0/15:0/18:2(9Z,11Z)) (SMP0677748)

Organism: Rattus norvegicus
Category: Metabolite Pathway / Metabolic
Propagated by homology from SMP0231650

Summary
Cardiolipin (CL) is an important component of the inner mitochondrial membrane where it constitutes about 20% of the total lipid composition. It is essential for the optimal function of numerous enzymes that are involved in mitochondrial energy metabolism (Wikipedia). Cardiolipin biosynthesis occurs mainly in the mitochondria, but there also exists an alternative synthesis route for CDP-diacylglycerol that takes place in the endoplasmic reticulum. This second route may supplement this pathway. All membrane-localized enzymes are coloured dark green in the image. First, dihydroxyacetone phosphate (or glycerone phosphate) from glycolysis is used by the cytosolic enzyme glycerol-3-phosphate dehydrogenase [NAD(+)] to synthesize sn-glycerol 3-phosphate. Second, the mitochondrial outer membrane enzyme glycerol-3-phosphate acyltransferase esterifies an acyl-group to the sn-1 position of sn-glycerol 3-phosphate to form 1-acyl-sn-glycerol 3-phosphate (lysophosphatidic acid or LPA). Third, the enzyme 1-acyl-sn-glycerol-3-phosphate acyltransferase converts LPA into phosphatidic acid (PA or 1,2-diacyl-sn-glycerol 3-phosphate) by esterifying an acyl-group to the sn-2 position of the glycerol backbone. PA is then transferred to the inner mitochondrial membrane to continue cardiolipin synthesis. Fourth, magnesium-dependent phosphatidate cytidylyltransferase catalyzes the conversion of PA into CDP-diacylglycerol. Fifth, CDP-diacylglycerol--glycerol-3-phosphate 3-phosphatidyltransferase synthesizes phosphatidylglycerophosphate (PGP). Sixth, phosphatidylglycerophosphatase and protein-tyrosine phosphatase dephosphorylates PGP to form phosphatidylglycerol (PG). Last, cardiolipin synthase catalyzes the synthesis of cardiolipin by transferring a phosphatidyl group from a second CDP-diacylglycerol to PG. It requires a divalent metal cation cofactor.

References
PMID 15057822, PMID 22673903, PMID 15489334, PMID 15632090